One subsystem of AGORA2 Shigella sonnei 53G, a genome-scale metabolic model of Shigella sonnei 53G, version 2.01: 13 reactions and 13 genes.

1. N-Acetylneuraminate lyase, EC 4.1.3.3
   N-acetylneuraminate → N-acetyl-D-mannosamine + Pyruvate  (cytosol)
   Genes: Shigella_sonnei_53G__.RAST.CDS.3867

2. N-Acetyl-D-Mannosamine Kinase, EC 2.7.1.60
   N-acetyl-D-mannosamine + ATP → N-acetyl-D-mannosamine 6-phosphate(2-) + ADP + H+  (cytosol)
   Genes: Shigella_sonnei_53G__.RAST.CDS.3864

3. N-acetylmannosamine 6-phosphate epimerase, EC 5.1.3.9
   N-acetyl-D-mannosamine 6-phosphate(2-) ⇌ N-acetyl-D-glucosamine 6-phosphate(2-)  (cytosol)
   Genes: Shigella_sonnei_53G__.RAST.CDS.3865

4. N-Acetylglucosamine-6-Phosphate Deacetylase, EC 3.5.1.25
   N-acetyl-D-glucosamine 6-phosphate(2-) + H2O → Acetate + D-Glucosamine 6-phosphate  (cytosol)
   Genes: Shigella_sonnei_53G__.RAST.CDS.653

5. Glucosamine-6-Phosphate Deaminase, EC 3.5.99.6
   D-Glucosamine 6-phosphate + H2O → D-Fructose 6-phosphate + Ammonium  (cytosol)
   Genes: Shigella_sonnei_53G__.RAST.CDS.654

6. Glutamine-Fructose-6-Phosphate Transaminase, EC 2.6.1.16
   D-Fructose 6-phosphate + L-glutamine → D-Glucosamine 6-phosphate + L-glutamate  (cytosol)
   Genes: Shigella_sonnei_53G__.RAST.CDS.4428

7. UDP-N-acetyl-D-glucosamine 2-epimerase (Hydrolysis), EC 3.2.1.183, 5.1.3.14, 5.1.3.7
   H2O + UDP-N-acetyl-alpha-D-glucosamine(2-) ⇌ N-acetyl-D-mannosamine + H+ + UDP  (cytosol)
   Genes: Shigella_sonnei_53G__.RAST.CDS.4501

8. UDP-N-Acetylglucosamine Diphosphorylase, EC 2.7.7.23
   N-Acetyl-D-glucosamine 1-phosphate + H+ + UTP → Diphosphate + UDP-N-acetyl-alpha-D-glucosamine(2-)  (cytosol)
   Genes: Shigella_sonnei_53G__.RAST.CDS.4429 and Shigella_sonnei_53G__.RAST.CDS.4429

9. UDP-N-acetylglucosamine 2-epimerase, EC 5.1.3.14
   UDP-N-acetyl-alpha-D-glucosamine(2-) ⇌ UDP-N-acetyl-D-mannosamine  (cytosol)
   Genes: Shigella_sonnei_53G__.RAST.CDS.4501

10. UDP-N-acetyl-D-mannosamine oxidoreductase, EC 1.1.1.336
   H2O + 2 NAD+ + UDP-N-acetyl-D-mannosamine → 3 H+ + 2 NADH + UDP-N-acetyl-D-mannosaminouronate  (cytosol)
   Genes: Shigella_sonnei_53G__.RAST.CDS.4502

11. UDP-N-Acetylglucosamine 4-Epimerase, EC 5.1.3.7
   UDP-N-acetyl-alpha-D-glucosamine(2-) ⇌ UDP-N-acetyl-D-galactosamine(2-)  (cytosol)
   Genes: Shigella_sonnei_53G__.RAST.CDS.737 or (Shigella_sonnei_53G__.RAST.CDS.5445 or Shigella_sonnei_53G__.RAST.CDS.737)

12. UDP-N-acetylglucosamine acyltransferase, EC 2.3.1.129
   (R)-3-Hydroxytetradecanoyl-[acyl-carrier protein] + UDP-N-acetyl-alpha-D-glucosamine(2-) ⇌ acyl carrier protein + UDP-3-O-(3-hydroxytetradecanoyl)-N-acetylglucosamine  (cytosol)
   Genes: Shigella_sonnei_53G__.RAST.CDS.203

13. UDP-N-acetylglucosamine 1-carboxyvinyltransferase (EC 2.5.1.7)
   Phosphoenolpyruvate + UDP-N-acetyl-alpha-D-glucosamine(2-) ⇌ phosphate + UDP-N-acetyl-3-O-(1-carboxyvinyl)-D-glucosamine  (cytosol)
   Genes: Shigella_sonnei_53G__.RAST.CDS.3836

Genes: Shigella_sonnei_53G__.RAST.CDS.3867, Shigella_sonnei_53G__.RAST.CDS.653, Shigella_sonnei_53G__.RAST.CDS.3865, Shigella_sonnei_53G__.RAST.CDS.3864, Shigella_sonnei_53G__.RAST.CDS.654, Shigella_sonnei_53G__.RAST.CDS.4428, Shigella_sonnei_53G__.RAST.CDS.4502, Shigella_sonnei_53G__.RAST.CDS.4501, Shigella_sonnei_53G__.RAST.CDS.737, Shigella_sonnei_53G__.RAST.CDS.5445, Shigella_sonnei_53G__.RAST.CDS.203, Shigella_sonnei_53G__.RAST.CDS.3836, Shigella_sonnei_53G__.RAST.CDS.4429

Subsystem: Aminosugar metabolism